A KEGG organism pathway
Organism: Thermococcus sp. AM4 (Prokaryotes > Archaea > Methanobacteriota > Thermococcus)
Projected from a reference pathway through KEGG orthologs, so not all of it need apply to this organism.

Reaction sequence 1:
(1) D-Fructose 6-phosphate => D-Glucosamine 6-phosphate. L-Glutamine + D-Fructose 6-phosphate <=> L-Glutamate + D-Glucosamine 6-phosphate (R00768, EC 2.6.1.16). Catalysed by glutamine---fructose-6-phosphate transaminase (isomerizing): TAM4_485, TAM4_986.
(2) D-Glucosamine 6-phosphate <=> alpha-D-Glucosamine 1-phosphate. alpha-D-Glucosamine 1-phosphate <=> D-Glucosamine 6-phosphate (R02060, EC 5.4.2.10). Catalysed by phosphoglucosamine mutase: TAM4_134.
(3) alpha-D-Glucosamine 1-phosphate => N-Acetyl-alpha-D-glucosamine 1-phosphate. Acetyl-CoA + alpha-D-Glucosamine 1-phosphate <=> CoA + N-Acetyl-alpha-D-glucosamine 1-phosphate (R05332, EC 2.3.1.157). Catalysed by UDP-N-acetylglucosamine diphosphorylase / glucose-1-phosphate thymidylyltransferase / UDP-N-acetylgalactosamine diphosphorylase / glucosamine-1-phosphate N-acetyltransferase / galactosamine-1-phosphate N-acetyltransferase: TAM4_697.
(4) N-Acetyl-alpha-D-glucosamine 1-phosphate => UDP-N-acetyl-alpha-D-glucosamine. UTP + N-Acetyl-alpha-D-glucosamine 1-phosphate <=> Diphosphate + UDP-N-acetyl-alpha-D-glucosamine (R00416, EC 2.7.7.23). Catalysed by UDP-N-acetylglucosamine diphosphorylase / glucose-1-phosphate thymidylyltransferase / UDP-N-acetylgalactosamine diphosphorylase / glucosamine-1-phosphate N-acetyltransferase / galactosamine-1-phosphate N-acetyltransferase: TAM4_697.

Reaction sequence 2:
(1) D-Fructose 6-phosphate <=> D-Mannose 6-phosphate. D-Mannose 6-phosphate <=> D-Fructose 6-phosphate (R00772, EC 5.3.1.8). Catalysed by mannose-1-phosphate guanylyltransferase / mannose-6-phosphate isomerase: TAM4_856.
(2) D-Mannose 6-phosphate <=> D-Mannose 1-phosphate (R01818, EC 5.4.2.8). Catalysed by phosphomannomutase / phosphoglucomutase: TAM4_546.
(3) D-Mannose 1-phosphate <=> GDP-mannose. GTP + D-Mannose 1-phosphate <=> Diphosphate + GDP-mannose (R00885, EC 2.7.7.13). Catalysed by mannose-1-phosphate guanylyltransferase: TAM4_2212; mannose-1-phosphate guanylyltransferase / mannose-6-phosphate isomerase: TAM4_856.

Reaction sequence 3 (genes listed for only part of it):
(1) D-Fructose 6-phosphate => D-Glucosamine 6-phosphate. Reaction R00768 (TAM4_485, TAM4_986), as in step 1 of reaction sequence 1.
(2) D-Glucosamine 6-phosphate <=> D-Galactosamine 6-phosphate. Reaction R12220. No gene is listed for this step.
(3) D-Galactosamine 6-phosphate <=> alpha-D-Galactosamine 1-phosphate. Reaction R12221. No gene is listed for this step.
(4) alpha-D-Galactosamine 1-phosphate => N-Acetyl-alpha-D-galactosamine 1-phosphate. Acetyl-CoA + alpha-D-Galactosamine 1-phosphate <=> CoA + N-Acetyl-alpha-D-galactosamine 1-phosphate (R12242, EC 2.3.1.276). Catalysed by UDP-N-acetylglucosamine diphosphorylase / glucose-1-phosphate thymidylyltransferase / UDP-N-acetylgalactosamine diphosphorylase / glucosamine-1-phosphate N-acetyltransferase / galactosamine-1-phosphate N-acetyltransferase: TAM4_697.
(5) N-Acetyl-alpha-D-galactosamine 1-phosphate <=> UDP-N-acetyl-D-galactosamine. UTP + N-Acetyl-alpha-D-galactosamine 1-phosphate <=> Diphosphate + UDP-N-acetyl-D-galactosamine (R10183, EC 2.7.7.83). Catalysed by UDP-N-acetylglucosamine diphosphorylase / glucose-1-phosphate thymidylyltransferase / UDP-N-acetylgalactosamine diphosphorylase / glucosamine-1-phosphate N-acetyltransferase / galactosamine-1-phosphate N-acetyltransferase: TAM4_697.

Reaction sequence 4 (genes listed for only part of it):
(1) alpha-D-Glucose => alpha-D-Glucose 6-phosphate. Reaction R01786 or R02189. No gene is listed for this step.
(2) alpha-D-Glucose 6-phosphate <=> D-Glucose 1-phosphate. D-Glucose 1-phosphate <=> alpha-D-Glucose 6-phosphate (R00959, EC 5.4.2.2). Catalysed by phosphomannomutase / phosphoglucomutase: TAM4_546.
(3) D-Glucose 1-phosphate <=> UDP-glucose. UTP + D-Glucose 1-phosphate <=> Diphosphate + UDP-glucose (R00289, EC 2.7.7.9). Catalysed by UTP--glucose-1-phosphate uridylyltransferase: TAM4_151.

Further reactions:
UDP-glucose => UDP-glucuronate. UDP-glucose + H2O + 2 NAD+ <=> UDP-glucuronate + 2 NADH + 2 H+ (R00286, EC 1.1.1.22). Catalysed by UDPglucose 6-dehydrogenase: TAM4_218.
UDP-glucose <=> UDP-alpha-D-galactose (R00291, EC 5.1.3.2). Catalysed by UDP-glucose 4-epimerase: TAM4_1420, TAM4_665.
alpha-D-Glucose 6-phosphate <=> beta-D-Fructose 6-phosphate (R02740, EC 5.3.1.9). Catalysed by glucose-6-phosphate isomerase, archaeal: TAM4_2347.
alpha-D-Glucose 6-phosphate <=> D-Fructose 6-phosphate (R13199, EC 5.3.1.9). Catalysed by glucose-6-phosphate isomerase, archaeal: TAM4_2347.
D-Glucose 1-phosphate => dTDP-glucose. dTTP + D-Glucose 1-phosphate <=> Diphosphate + dTDP-glucose (R02328, EC 2.7.7.24). Catalysed by glucose-1-phosphate thymidylyltransferase: TAM4_181, TAM4_299; UDP-N-acetylglucosamine diphosphorylase / glucose-1-phosphate thymidylyltransferase / UDP-N-acetylgalactosamine diphosphorylase / glucosamine-1-phosphate N-acetyltransferase / galactosamine-1-phosphate N-acetyltransferase: TAM4_697.

Compounds on the reference map, across all species:
UDP-glucose; D-Glucose; UDP-N-acetyl-alpha-D-glucosamine; UDP-alpha-D-galactose; D-Fructose 6-phosphate; D-Fructose; GDP-mannose; D-Glucose 1-phosphate; CMP-N-acetylneuraminate; N-Acetyl-D-glucosamine; D-Mannose; UDP-glucuronate; D-Xylose; UDP-D-xylose; D-Glucuronate; UDP-N-acetyl-D-galactosamine; D-Arabinose; L-Arabinose; alpha-D-Glucose; N-Acetylneuraminate; D-Mannose 6-phosphate; GDP-L-fucose; D-Glucosamine; D-Galacturonate; D-Glucosamine 6-phosphate; N-Acetyl-D-glucosamine 6-phosphate; GDP-glucose; alpha-D-Galactose 1-phosphate; Chitin; ADP-glucose; CDP-glucose; UDP-D-galacturonate; D-Mannose 1-phosphate; N-Acetyl-D-mannosamine; alpha-D-Glucose 6-phosphate; Pectin; Chitosan; UDP-L-arabinose; GDP-D-mannuronate; alpha-D-Galactose; Ferricytochrome b5; Ferrocytochrome b5; L-Fucose; UDP-N-acetylmuramate; N-Acetyl-D-galactosamine; UDP-N-acetyl-D-mannosamine; CDP-4-dehydro-6-deoxy-D-glucose; GDP-4-dehydro-6-deoxy-D-mannose; UDP-apiose; Chitobiose; CDP-abequose; UDP-L-rhamnose; GDP-L-galactose; 1,4-beta-D-Xylan; Arabinan; N-Acetylmuramate; GDP-6-deoxy-D-talose; L-Fucose 1-phosphate; GDP-6-deoxy-D-mannose; N-Glycoloyl-neuraminate; CDP-3,6-dideoxy-D-glucose; CDP-3,6-dideoxy-D-mannose; CMP-N-glycoloylneuraminate; UDP-alpha-D-galactofuranose; beta-L-Arabinose 1-phosphate; 1-Phospho-alpha-D-galacturonate; UDP-4-dehydro-6-deoxy-D-glucose; N-Acetyl-D-mannosamine 6-phosphate; CDP-4-dehydro-3,6-dideoxy-D-glucose; N-Acetyl-alpha-D-glucosamine 1-phosphate; UDP-N-acetyl-2-amino-2-deoxy-D-glucuronate; UDP-2-acetamido-4-dehydro-2,6-dideoxyglucose; UDP-2-acetamido-4-amino-2,4,6-trideoxy-alpha-D-glucose; UDP-N-acetyl-3-(1-carboxyvinyl)-D-glucosamine; D-Glucuronate 1-phosphate; D-Glucosaminide; alpha-D-Glucosamine 1-phosphate; UDP-N-acetyl-D-mannosaminouronate; N-Acetylneuraminate 9-phosphate; D-Galactosamine 6-phosphate; UDP-6-sulfoquinovose; UDP-N-acetyl-D-galactosaminuronic acid; GDP-L-gulose; UDP-L-Ara4N; UDP-L-Ara4FN; UDP-L-Ara4O; Undecaprenyl phosphate alpha-L-Ara4FN; Undecaprenyl phosphate alpha-L-Ara4N; alpha-D-Arabinopyranose 1-phosphate; N-Acetylmuramic acid 6-phosphate; GDP-D-arabinopyranose; CDP-4-dehydro-3,6-dideoxy-D-glucose epimer; CDP-ascarylose; UDP-4-keto-rhamnose; N-Acetyl-alpha-D-galactosamine 1-phosphate; UDP-L-arabinofuranose; UDP-2,3-diacetamido-2,3-dideoxy-alpha-D-glucuronate; UDP-2,3-diacetamido-2,3-dideoxy-alpha-D-mannuronate; 1,6-Anhydro-N-acetyl-beta-muramate; UDP-2-acetamido-2,6-dideoxy-beta-L-arabino-hexos-4-ulose; UDP-4-amino-4,6-dideoxy-N-acetyl-beta-L-altrosamine; UDP-2,4-bis(acetamido)-2,4,6-trideoxy-beta-L-altropyranose; 2,4-Bis(acetamido)-2,4,6-trideoxy-beta-L-altropyranose; Pseudaminic acid; CMP-pseudaminic acid; UDP-N,N'-diacetylbacillosamine; UDP-2-acetamido-3-amino-2,3-dideoxy-alpha-D-glucuronate; UDP-2-acetamido-2-deoxy-alpha-D-ribo-hex-3-uluronate; N,N'-Diacetyllegionaminate; CMP-N,N'-diacetyllegionaminate; 2,4-Diacetamido-2,4,6-trideoxy-D-mannopyranose; GDP-4-amino-4,6-dideoxy-alpha-D-mannose; GDP-4-acetamido-4,6-dideoxy-alpha-D-mannose; 3-Deoxy-D-glycero-D-galacto-non-2-ulopyranosonate; N-Acetylmuramic acid alpha-1-phosphate; 3-Deoxy-D-glycero-D-galacto-non-2-ulopyranosonate 9-phosphate; CMP-3-deoxy-D-glycero-D-galacto-non-2-ulopyranosonate; alpha-D-Galactosamine 1-phosphate

The pathway described above: Amino sugar and nucleotide sugar metabolism - Thermococcus sp. AM4
KEGG pathway tha00520
Class: Metabolism > Carbohydrate metabolism

Modules complete in this genome:
UDP-GlcNAc biosynthesis, prokaryotes, Fru-6P => UDP-GlcNAc (M00909)
GDP-Man biosynthesis, Fru-6P => GDP-Man (M01000)

Related pathways:
Glycolysis / Gluconeogenesis; Pentose and glucuronate interconversions; Fructose and mannose metabolism; Galactose metabolism; Starch and sucrose metabolism; Polyketide sugar unit biosynthesis; Acarbose and validamycin biosynthesis
